SRR22360839_bin.14 (ParkinsonLab/Chicken_microbiome): genome-scale metabolic model of an organism or community that the file does not name
File SRR22360839_CAG-274_bin.14_corn_gapFilled_adapted.xml in the GitHub repository ParkinsonLab/Chicken_microbiome.
SRR22360839_bin.14_corn_absorbed_2fibre_gapFilled-adapt

The model has 835 reactions, 856 metabolites and 123 genes. Metabolites by compartment: cytosol 748, extracellular space 107, periplasm 1.

Subsystems (reactions, genes):
- Reactions with no subsystem: 339, 25
- Exchange and demand reactions: 109, 0
- L-tryptophan degradation V (side chain pathway): 46, 4
- ethanol degradation II: 43, 5
- heterolactic fermentation: 32, 8
- palmitate biosynthesis II (type II fatty acid synthase): 32, 3
- PWY-8279: 32, 3
- fatty acid elongation -- saturated: 31, 2
- (5Z)-dodecenoate biosynthesis I: 31, 2
- streptorubin B biosynthesis: 31, 2
- stearate biosynthesis II (bacteria and plants): 31, 2
- palmitoleate biosynthesis I (from (5Z)-dodec-5-enoate): 31, 2
- 8-amino-7-oxononanoate biosynthesis I: 31, 2
- gondoate biosynthesis (anaerobic): 31, 2
- oleate biosynthesis IV (anaerobic): 31, 2
- (5Z)-dodecenoate biosynthesis II: 31, 2
- stearate biosynthesis IV: 31, 2
- mycolate biosynthesis: 31, 2
- methylglyoxal degradation III: 26, 3
- aromatic biogenic amine degradation (bacteria): 24, 3
- octane oxidation: 23, 3
- hypotaurine degradation: 23, 3
- limonene degradation IV (anaerobic): 23, 3
- cis-vaccenate biosynthesis: 21, 3
- anteiso-branched-chain fatty acid biosynthesis: 21, 3
- odd iso-branched-chain fatty acid biosynthesis: 21, 3
- even iso-branched-chain fatty acid biosynthesis: 21, 3
- ethanol degradation I: 19, 3
- acetylene degradation: 19, 3
- ethanolamine utilization: 19, 3
- pyruvate fermentation to ethanol I: 19, 3
- pyruvate fermentation to ethanol III: 19, 3
- Bifidobacterium shunt: 19, 5
- BIFIDOSHUNT2: 19, 5
- L-valine degradation II: 17, 2
- pyruvate fermentation to ethanol II: 17, 2
- 3-methylbutanol biosynthesis (engineered): 17, 2
- (S)-propane-1,2-diol degradation: 17, 2
- pyruvate fermentation to isobutanol (engineered): 17, 2
- butanol and isobutanol biosynthesis (engineered): 17, 2
- alpha-tomatine degradation: 15, 1
- adenine and adenosine salvage I: 15, 3
- PWY-8440: 15, 3
- adenine and adenosine salvage III: 13, 3
- guanine and guanosine salvage: 13, 3
- 8-amino-7-oxononanoate biosynthesis IV: 13, 1
- PWY-8427: 13, 1
- glycogen degradation I: 12, 2
- xanthine and xanthosine salvage: 12, 3
- palmitate biosynthesis I (type I fatty acid synthase): 12, 2
- Dummy subsystem: 11, 2
- glycolysis III (from glucose): 11, 5
- sucrose degradation III (sucrose invertase): 11, 4
- Calvin-Benson-Bassham cycle: 11, 3
- purine ribonucleosides degradation: 11, 2
- inosine 5'-phosphate degradation: 11, 2
- guanosine nucleotides degradation III: 11, 2
- adenine and adenosine salvage V: 11, 2
- salinosporamide A biosynthesis: 11, 2
- fluoroacetate and fluorothreonine biosynthesis: 11, 2
- purine deoxyribonucleosides degradation I: 11, 2
- adenosine nucleotides degradation II: 11, 2
- pentose phosphate pathway (non-oxidative branch): 9, 1
- pentose phosphate pathway (partial): 9, 1
- formaldehyde assimilation II (assimilatory RuMP Cycle): 9, 1
- pentose phosphate pathway (non-oxidative branch) II: 9, 1
- sucrose degradation II (sucrose synthase): 8, 3
- gluconeogenesis I: 8, 4
- glycolysis I (from glucose 6-phosphate): 8, 4
- 1,3-dimethylbenzene degradation to 3-methylbenzoate: 8, 3
- 1,4-dimethylbenzene degradation to 4-methylbenzoate: 8, 3
- 3-chlorotoluene degradation II: 8, 3
- toluene degradation to benzoate: 8, 3
- BAI-PWY: 8, 2
- methylerythritol phosphate pathway I: 8, 4
- methylerythritol phosphate pathway II: 8, 5
- tRNA charging: 8, 9
- 1,3-propanediol biosynthesis (engineered): 7, 2
- L-aspartate degradation I: 7, 1
- L-aspartate biosynthesis: 7, 1
- L-glutamate degradation II: 7, 1
- sulfolactate degradation III: 7, 1
- (R)-cysteate degradation: 7, 1
- TCA cycle VIII (Chlamydia): 7, 1
- sucrose degradation IV (sucrose phosphorylase): 7, 2
- fatty acid biosynthesis initiation I: 7, 1
- NAD phosphorylation and transhydrogenation: 6, 1
- PWY-8148: 6, 1
- reductive glycine pathway of autotrophic CO2 fixation: 6, 2
- L-arginine degradation I (arginase pathway): 6, 1
- L-proline degradation I: 6, 1
- ethylene biosynthesis II (microbes): 6, 1
- mandelate degradation I: 6, 2
- D-phenylglycine degradation: 6, 2
- ethylene glycol degradation: 6, 2
- pyrimidine deoxyribonucleosides degradation: 6, 2
- bile acid 7alpha-dehydroxylation: 6, 2
- bile acid 7beta-dehydroxylation: 6, 2
- phosphate acquisition: 5, 1
- trehalose degradation I (low osmolarity): 5, 2
- PEPTIDOGLYCANSYN-PWY2: 5, 5
- pyruvate fermentation to butanol I: 5, 3
- chitin derivatives degradation: 5, 3
- UDP-N-acetyl-D-glucosamine biosynthesis I: 5, 2
- diethylphosphate degradation: 5, 1
- FOLATE-SYN-GS1: 5, 1
- 4-nitrotoluene degradation I: 5, 1
- p-cymene degradation to p-cumate: 5, 1
- (-)-dehydrodiconiferyl alcohol degradation: 5, 1
- N-acetylneuraminate and N-acetylmannosamine degradation I: 5, 2
- m-cresol degradation: 5, 2
- 2,5-xylenol and 3,5-xylenol degradation: 5, 2
- peptidoglycan maturation (meso-diaminopimelate containing): 5, 1
- EXC-STARCH-N27: 5, 1
- adenine and adenosine salvage II: 4, 1
- adenine salvage: 4, 1
- (aminomethyl)phosphonate degradation: 4, 1
- glyphosate degradation III: 4, 1
- 2-hydroxypenta-2,4-dienoate degradation: 4, 2
- ammonia assimilation cycle III: 4, 2
- ammonia assimilation cycle II: 4, 2
- UMP biosynthesis I: 4, 3
- UMP biosynthesis II: 4, 3
- UMP biosynthesis III: 4, 3
- glycolysis II (from fructose 6-phosphate): 4, 3
- peptidoglycan recycling I: 4, 4
- L-phenylalanine degradation II (anaerobic): 4, 2
- 4-aminobutanoate degradation III: 4, 2
- ethylene glycol biosynthesis (engineered): 4, 2
- erythritol biosynthesis I: 4, 2
- N-acetylglucosamine degradation I: 4, 2
- GDP-mannose biosynthesis: 4, 1
- starch biosynthesis: 4, 1
- 1,5-anhydrofructose degradation: 4, 1
- sucrose biosynthesis III: 4, 1
- formaldehyde oxidation I: 4, 1
- L-lysine degradation I: 4, 4
- L-lysine degradation X: 4, 4
- L-lactaldehyde degradation (anaerobic): 4, 1
- FUCDEGRA-NP: 4, 1
- CMP-N-acetylneuraminate biosynthesis II (bacteria): 4, 1
- L-lysine biosynthesis VI: 4, 3
- iso-bile acids biosynthesis I: 4, 1
- bile acids 3-O-epimerization: 4, 1
- inosine-5'-phosphate biosynthesis I: 4, 2
- tetrapyrrole biosynthesis I (from glutamate): 3, 3
- tetrapyrrole biosynthesis II (from glycine): 3, 3
- adenosine ribonucleotides de novo biosynthesis: 3, 2
- acetate conversion to acetyl-CoA: 3, 0
- L-isoleucine biosynthesis V: 3, 0
- cis-genanyl-CoA degradation: 3, 0
- PWY-8328: 3, 0
- L-glutamine biosynthesis I: 3, 1
- L-aspartate degradation II (aerobic): 3, 1
- L-aspartate degradation III (anaerobic): 3, 1
- L-asparagine biosynthesis I: 3, 2
- L-asparagine biosynthesis III (tRNA-dependent): 3, 2
- glucose and glucose-1-phosphate degradation: 3, 1
- trehalose degradation II (cytosolic): 3, 1
- trehalose degradation IV: 3, 1
- GDP-glucose biosynthesis: 3, 1
- glycogen degradation II: 3, 1
- ppGpp biosynthesis: 3, 1
- UDP-N-acetyl-alpha-D-mannosaminouronate biosynthesis: 3, 1
- poly(ribitol phosphate) wall teichoic acid biosynthesis I (B. subtilis): 3, 1
- poly(ribitol phosphate) wall teichoic acid biosynthesis II (S. aureus): 3, 1
- poly(3-O-beta-D-glucopyranosyl-N-acetylgalactosamine 1-phosphate) wall teichoic acid biosynthesis: 3, 1
- Salmonella enterica serotype O:54 O antigen biosynthesis: 3, 1
- Escherichia coli serotype O:85/Salmonella enterica serotype O:17 O antigen biosynthesis: 3, 1
- Escherichia coli serotype O:1B/Salmonella enterica serotype O:42 O antigen biosynthesis: 3, 1
- poly(glycerol phosphate) wall teichoic acid biosynthesis: 3, 1
- UDP-N-acetylmuramoyl-pentapeptide biosynthesis II (lysine-containing): 3, 4
- UDP-N-acetylmuramoyl-pentapeptide biosynthesis I (meso-diaminopimelate containing): 3, 4
- L-phenylalanine biosynthesis I: 3, 1
- L-phenylalanine degradation VI (Stickland reaction): 3, 1
- D-sorbitol degradation I: 3, 1
- sucrose degradation VII (sucrose 3-dehydrogenase): 3, 1
- sucrose degradation I (sucrose phosphotransferase): 3, 1
- putrescine degradation I: 3, 3
- putrescine degradation IV: 3, 3
- putrescine degradation V: 3, 3
- 2,4-dinitrotoluene degradation: 3, 1
- L-valine degradation I: 3, 1
- reductive acetyl coenzyme A pathway I (homoacetogenic bacteria): 3, 2
- formate assimilation into 5,10-methylenetetrahydrofolate: 3, 2
- folate transformations I: 3, 2
- LWP-GS: 3, 2
- trehalose biosynthesis IV: 3, 1
- glycogen biosynthesis III (from alpha-maltose 1-phosphate): 3, 1
- N-acetylneuraminate and N-acetylmannosamine degradation II: 3, 1
- L-lysine biosynthesis I: 3, 2
- L-lysine biosynthesis II: 3, 2
- siroheme biosynthesis: 3, 1
- factor 430 biosynthesis: 3, 1
- cob(II)yrinate a,c-diamide biosynthesis II (late cobalt incorporation): 3, 1
- cob(II)yrinate a,c-diamide biosynthesis I (early cobalt insertion): 3, 1
- coenzyme A biosynthesis I (prokaryotic): 3, 1
- thioredoxin pathway: 3, 1
- L-methionine degradation I (to L-homocysteine): 2, 1
- S-adenosyl-L-methionine cycle II: 2, 1
- S-adenosyl-L-methionine salvage I: 2, 1
- S-adenosyl-L-methionine biosynthesis: 2, 1
- PWY-6151-GS: 2, 1
- guanine and guanosine salvage II: 2, 1
- L-lactaldehyde degradation (aerobic): 2, 1
- lactate biosynthesis (archaea): 2, 1
- L-rhamnose degradation II: 2, 1
- 2-aminoethylphosphonate degradation I: 2, 1
- L-threonine degradation IV: 2, 1
- triethylamine degradation: 2, 1
- 2'-deoxy-alpha-D-ribose 1-phosphate degradation: 2, 1
- 2-deoxy-D-ribose degradation I: 2, 1
- sulfoacetaldehyde degradation IV: 2, 1
- formaldehyde assimilation I (serine pathway): 2, 1
- Entner-Doudoroff pathway III (semi-phosphorylative): 2, 1
- UDP-N-acetylmuramoyl-pentapeptide biosynthesis III (meso-diaminopimelate containing): 2, 3
- L-tyrosine degradation II: 2, 1
- 4-hydroxyphenylpyruvate biosynthesis: 2, 1
- L-tyrosine degradation IV (to 4-methylphenol): 2, 1
- L-tyrosine degradation V (Stickland reaction): 2, 1
- indole-3-acetate biosynthesis VI (bacteria): 2, 1
- L-tryptophan degradation IV (via indole-3-lactate): 2, 1
- L-tyrosine degradation I: 2, 1
- L-tyrosine biosynthesis I: 2, 1
- PWY-8017-2: 2, 1
- 1,2-dichloroethane degradation: 2, 2
- L-carnitine degradation III: 2, 2
- 4-hydroxyphenylacetate degradation: 2, 2
- CDP-4-dehydro-3,6-dideoxy-D-glucose biosynthesis: 2, 2
- CDP-6-deoxy-D-gulose biosynthesis: 2, 2
- PRPP biosynthesis: 2, 1
- 5-aminoimidazole ribonucleotide biosynthesis I: 2, 2
- 5-aminoimidazole ribonucleotide biosynthesis II: 2, 2
- N10-formyl-tetrahydrofolate biosynthesis: 2, 1
- purine nucleobases degradation II (anaerobic): 2, 1
- formaldehyde oxidation VII (THF pathway): 2, 1
- 4-hydroxymandelate degradation: 2, 1
- D-arabinose degradation I: 2, 1
- NAD salvage pathway I (PNC VI cycle): 2, 1
- N-acetyl-D-galactosamine degradation: 2, 1
- D-galactosamine and N-acetyl-D-galactosamine degradation: 2, 1
- glycine betaine biosynthesis I (Gram-negative bacteria): 2, 1
- choline degradation I: 2, 1
- glycine betaine biosynthesis II (Gram-positive bacteria): 2, 1
- 1,2-propanediol biosynthesis from lactate (engineered): 2, 1
- 4-nitrotoluene degradation II: 2, 1
- 4-chloronitrobenzene degradation: 2, 1
- 2-amino-3-carboxymuconate semialdehyde degradation to 2-hydroxypentadienoate: 2, 1
- 2-aminophenol degradation: 2, 1
- ISOBILE-BIOSYN: 2, 1
- L-lysine biosynthesis III: 2, 1
- 4-coumarate degradation (anaerobic): 2, 1
- vanillin and vanillate degradation I: 2, 1
- vanillin and vanillate degradation II: 2, 1
- pinoresinol degradation: 2, 1
- 4-coumarate degradation (aerobic): 2, 1
- trans-caffeate degradation (aerobic): 2, 1
- adenosylcobinamide-GDP biosynthesis from cobyrinate a,c-diamide: 2, 1
- adenosylcobinamideGDP salvage from cobinamide II: 2, 1
- dipyrromethane cofactor biosynthesis: 1, 1
- methylglyoxal degradation VII: 1, 1
- L-arginine biosynthesis II (acetyl cycle): 1, 1
- L-glutamine degradation I: 1, 1
- L-glutamate biosynthesis I: 1, 1
- L-arginine biosynthesis III (via N-acetyl-L-citrulline): 1, 1
- glutaminyl-tRNAgln biosynthesis via transamidation: 1, 1
- L-arginine biosynthesis IV (archaebacteria): 1, 1
- trans-4-hydroxy-L-proline degradation II: 1, 1
- L-arabinose degradation III: 1, 1
- D-galacturonate degradation II: 1, 1
- D-galactarate degradation II: 1, 1
- D-glucarate degradation II: 1, 1
- D-glucuronate degradation II: 1, 1
- L-lyxonate degradation: 1, 1
- D-xylose degradation V: 1, 1
- UDP-alpha-D-glucuronate biosynthesis (from UDP-glucose): 1, 1
- teichuronic acid biosynthesis (B. subtilis 168): 1, 1
- UDP-alpha-D-glucose biosynthesis I: 1, 1
- type I lipoteichoic acid biosynthesis (S. aureus): 1, 1
- L-asparagine biosynthesis II: 1, 2
- L-arginine degradation X (arginine monooxygenase pathway): 1, 1
- L-homophenylalanine biosynthesis: 1, 1
- 4-aminobutanoate degradation I: 1, 1
- N-methylpyrrolidone degradation: 1, 1
- TCA cycle IV (2-oxoglutarate decarboxylase): 1, 1
- nicotine degradation I (pyridine pathway): 1, 1
- 4-aminobutanoate degradation II: 1, 1
- nicotine degradation II (pyrrolidine pathway): 1, 1
- L-cysteine degradation III: 1, 1
- folate polyglutamylation: 1, 1
- streptomycin biosynthesis: 1, 1
- pyrimidine nucleobases salvage I: 1, 1
- L-arginine degradation III (arginine decarboxylase/agmatinase pathway): 1, 1
- putrescine biosynthesis I: 1, 1
- pyruvate fermentation to butanol II (engineered): 1, 1
- purine deoxyribonucleosides salvage: 1, 1
- methylamine degradation II: 1, 1
- purine nucleobases degradation I (anaerobic): 1, 1
- tetrahydrofolate salvage from 5,10-methenyltetrahydrofolate: 1, 1
- L-glutamate degradation IX (via 4-aminobutanoate): 1, 1
- taurine biosynthesis I: 1, 1
- CMP-legionaminate biosynthesis I: 1, 1
- NAD salvage pathway II (PNC IV cycle): 1, 1
- glycerol degradation III: 1, 1
- L-lysine degradation IV: 1, 1
- phenylethylamine degradation I: 1, 1
- phenylethylamine degradation II: 1, 1
- styrene degradation: 1, 1
- phenylethanol degradation: 1, 1
- TYR-DEG-4HPAC: 1, 1
- catechol degradation to 2-hydroxypentadienoate II: 1, 1
- protocatechuate degradation III (para-cleavage pathway): 1, 1
- 4-amino-3-hydroxybenzoate degradation: 1, 1
- 2,3-dihydroxybenzoate degradation: 1, 1
- naphthalene degradation (aerobic): 1, 1
- carbaryl degradation: 1, 1
- L-histidine biosynthesis: 1, 1
- L-arginine degradation VIII (arginine oxidase pathway): 1, 1
- L-arginine degradation IX (arginine:pyruvate transaminase pathway): 1, 1
- protocatechuate degradation I (meta-cleavage pathway): 1, 1
- proline to cytochrome bo oxidase electron transfer: 1, 1
- (5R)-carbapenem carboxylate biosynthesis: 1, 1
- cyclohexanol degradation: 1, 1
- nylon-6 oligomer degradation: 1, 1
- di-trans,poly-cis-undecaprenyl phosphate biosynthesis: 1, 1
- sulfoacetaldehyde degradation II: 1, 1
- arsenate detoxification I: 1, 1
- PI-ABC-TRANS: 1, 1
- IMPSYN-HIGH-HCO3: 1, 1
- L-glutamate biosynthesis V: 1, 1
- tetrahydromethanopterin biosynthesis: 1, 1

Biomass reaction Bacterial Gram-positive biomass reaction: 36.5026 H2O + 41.3099 ATP + 0.00516549 NAD + 0.00516549 NADP + 0.131709 L-Methionine + 0.00516549 S-Adenosyl-L-methionine + 0.00516549 CoA + 0.302882 L-Glutamate + 0.302882 L-Glutamine + 0.0434226 UTP + 0.172125 L-Aspartate + 0.0652348 GTP + 0.172125 L-Asparagine + 0.00516549 Riboflavin + 0.224428 L-Arginine + 0.0632392 L-Tryptophan + 0.204458 L-Phenylalanine + 0.128856 L-Tyrosine + 0.0660921 L-Cysteine + 0.00516549 Tetrahydrofolate + 0.00516549 10-Formyltetrahydrofolate + 0.0401911 CTP + 0.00516549 Putrescine + 0.31049 L-Alanine + 0.475007 Glycine + 0.00189231 Bactoprenyl diphosphate + 0.00516549 TPP + 0.00729432 Zn2+ + 0.375631 L-Lysine + 0.403209 L-Leucine + 0.0950965 L-Histidine + 0.186865 L-Proline + 0.00729432 Co2+ + 0.357087 L-Valine + 0.21682 L-Threonine + 0.313819 L-Isoleucine + 0.00516549 ACP + 0.00729432 Ca2+ + 0.00729432 K+ + 0.00516549 GSH + 0.00729432 Cl- + 0.0142772 dATP + 0.02779 dGTP + 0.02779 dCTP + 0.0142772 TTP + 0.25153 L-Serine + 0.00729432 Sulfate + 0.00729432 Fe2+ + 0.00729432 fe3 + 0.00729432 Cu2+ + 0.00729432 Mg + 0.00729432 Mn2+ + 0.00516549 FAD + 0.00516549 Spermidine + 0.00516549 5-Methyltetrahydrofolate + 0.00516549 Pyridoxal phosphate + 0.00516549 Heme + 0.00516549 Calomide + 0.00516549 Siroheme + 0.00868944 Phosphatidylglycerol dioctadecanoyl + 0.00868944 Stearoylcardiolipin (B. subtilis) + 0.00868944 Diisoheptadecanoylphosphatidylglycerol + 0.00868944 Isoheptadecanoylcardiolipin (B. subtilis) + 0.00868944 Dianteisoheptadecanoylphosphatidylglycerol + 0.00868944 Anteisoheptadecanoylcardiolipin (B. subtilis) + 0.00868944 phosphatidylethanolamine dioctadecanoyl + 0.00868944 Dianteisoheptadecanoylphosphatidylethanolamine + 0.00868944 Diisoheptadecanoylphosphatidylethanolamine + 0.00189231 tcam + 0.00189231 Peptidoglycan polymer (n subunits) + 0.00189231 glycerol teichoic acid (n=45), linked, unsubstituted + 0.00189231 glycerol teichoic acid (n=45), linked, D-ala substituted + 0.00189231 glycerol teichoic acid (n=45), linked, glucose substituted + 0.00189231 Stearoyllipoteichoic acid (n=24), linked, unsubstituted + 0.00189231 Isoheptadecanoyllipoteichoic acid (n=24), linked, unsubstituted + 0.00189231 Anteisoheptadecanoyllipoteichoic acid (n=24), linked, unsubstituted + 0.00189231 Stearoyllipoteichoic acid (n=24), linked, glucose substituted + 0.00189231 Isoheptadecanoyllipoteichoic acid (n=24), linked, glucose substituted + 0.00189231 Anteisoheptadecanoyllipoteichoic acid (n=24), linked, glucose substituted + 0.00189231 Stearoyllipoteichoic acid (n=24), linked, N-acetyl-D-glucosamine + 0.00189231 Isoheptadecanoyllipoteichoic acid (n=24), linked, N-acetyl-D-glucosamine + 0.00189231 Anteisoheptadecanoyllipoteichoic acid (n=24), linked, N-acetyl-D-glucosamine + 0.00189231 Stearoyllipoteichoic acid (n=24), linked, D-alanine substituted + 0.00189231 Isoheptadecanoyllipoteichoic acid (n=24), linked, D-alanine substituted + 0.00189231 Anteisoheptadecanoyllipoteichoic acid (n=24), linked, D-alanine substituted => 41.257 H+ + 41.257 ADP + 41.2497 Phosphate + 0.285898 PPi + 0.00516549 apo-ACP + 0.00516549 Dimethylbenzimidazole + 0.00516549 Cobinamide + 0.00756924 Peptidoglycan polymer (n-1 subunits) + Biomass